One subsystem of AGORA2 Staphylococcus aureus subsp aureus CIG1500, a genome-scale metabolic model of Staphylococcus aureus subsp aureus CIG1500, version 2.01: 10 reactions and 9 genes.

- 5-amino-1-(5-phospho-D-ribosyl)imidazole-4-carboxylate + proton => 5-amino-1-(5-phospho-D-ribosyl)imidazole + Carbon dioxide in the cytosol. 5aizc decarboxylase (EC 4.1.1.21), encoded by (DH58_RS12390 and DH58_RS12385) or DH58_RS12390 or DH58_RS12385.
- Adenosine + Water => Adenine + D-ribose in the cytosol. adenosine hydrolase (EC 3.2.2.8), encoded by DH58_RS08785.
- 2-deoxyadenosine + hydrogenphosphate <=> 2-Deoxy-D-ribose 1-phosphate + Adenine in the cytosol. Purine-Nucleoside Phosphorylase (Deoxyadenosine) (EC 2.4.2.1), encoded by DH58_RS08280 or DH58_RS19065.
- Deoxyguanosine + hydrogenphosphate <=> 2-Deoxy-D-ribose 1-phosphate + Guanine in the cytosol. Purine-Nucleoside Phosphorylase (Deoxyguanosine) (EC 2.4.2.1, 2.4.2.4), encoded by DH58_RS19065 or DH58_RS08280.
- Deoxyinosine + hydrogenphosphate <=> 2-Deoxy-D-ribose 1-phosphate + Hypoxanthine in the cytosol. Purine-Nucleoside Phosphorylase (Deoxyinosine) (EC 2.4.2.1, 2.4.2.4), encoded by DH58_RS19065 or DH58_RS08280.
- Inosine + hydrogenphosphate <=> Hypoxanthine + alpha-D-Ribose 1-phosphate in the cytosol. Purine-Nucleoside Phosphorylase (Inosine) (EC 2.4.2.1, 2.4.2.15), encoded by DH58_RS08280 or DH58_RS19065.
- Guanosine + hydrogenphosphate <=> Guanine + alpha-D-Ribose 1-phosphate in the cytosol. Purine-Nucleoside Phosphorylase (Guanosine) (EC 2.4.2.1, 2.4.2.15), encoded by DH58_RS19065 or DH58_RS08280.
- Water + IMP => Inosine + hydrogenphosphate in the cytosol. 5-Nucleotidase (IMP) (EC 3.1.3.5, 3.1.3.99), encoded by DH58_RS07730.
- 5-Phospho-alpha-D-ribose 1-diphosphate + Xanthine => Diphosphate + Xanthosine 5-phosphate in the cytosol. xanthine phosphoribosyltransferase (EC 2.4.2.22, 2.4.2.8), encoded by 931437.3.1123.peg.
- Diphosphate + Xanthosine 5-phosphate <=> 5-Phospho-alpha-D-ribose 1-diphosphate + Xanthine in the cytosol. Xanthine phosphoribosyltransferase, reversible (EC 2.4.2.22, 2.4.2.8), encoded by DH58_RS10155 or DH58_RS09625.

Subsystem: Purine catabolism